Nicotinate and nicotinamide metabolism in Streptococcus sp. 'group B'
Subsystem of 1319.3 (emmamglass/PATHGENN), a genome-scale metabolic model of Streptococcus sp. 'group B'. It holds 15 reactions and 20 genes.
The model file names no subsystems; reactions are grouped by the subsystem or pathway that their identifiers have in BiGG, VMH, KEGG or MetaCyc, so a group may be only a fragment of its pathway.
Gene identifiers with a prefix, such as sag:SAG1094, appear to be sequence matches in KEGG and can belong to other species.

- ATP + NAD ⇌ NADP + ADP + H+ in the cytosol. Rxnbwi-19.X (EC 2.7.1.23), encoded by sag:SAG1094 or sak:SAK_1179.
- H2O + NAD → AMP + 2 H+ + Nicotinamide ribonucleotide in the cytosol. NAD diphosphatase (EC 3.6.1.22, 3.6.1.9), encoded by apel:CA267_016805 or bhl:Bache_1996.
- Nicotinamide ribonucleotide + H2O ⇌ NH3 + Nicotinate ribonucleotide in the cytosol. Nicotinamide-D-ribonucleotide amidohydrolase (EC 3.5.1.42), encoded by sagt:GBSCOH1_1895.
- ATP + Nicotinate ribonucleotide → Deamido-NAD + PPi in the cytosol. Atp:Nicotinamide-Nucleotide Adenylyltransferase, Nucleus (EC 2.7.7.1, 2.7.7.18), encoded by sagt:GBSCOH1_1513 or smf:Smon_0517 or mul:MUL_3692 or cpro:CPRO_05830.
- H2O + Deamido-NAD ⇌ AMP + 2 H+ + Nicotinate ribonucleotide in the cytosol. Deamino-NAD+ nucleotidohydrolase (EC 3.6.1.22, 3.6.1.9), encoded by apel:CA267_016805 or bhl:Bache_1996.
- H2O + Nicotinate ribonucleotide → Phosphate + Nicotinate D-ribonucleoside in the cytosol. Nicotinate D-ribonucleotide phosphohydrolase (EC 3.1.3.5), encoded by bih:BIP78_1623 or llm:llmg_0192 or sagt:GBSCOH1_1193 or paee:R70331_06225.
- Nicotinate D-ribonucleoside + Phosphate ⇌ H+ + Niacin + Ribose 1-phosphate in the cytosol. Nicotinate D-ribonucleoside:orthophosphate ribosyltransferase (EC 2.4.2.1), encoded by sagt:GBSCOH1_1084 or sag:SAG1180.
- Nicotinamide + H2O ⇌ Niacin + NH3 in the cytosol. Nicotinamidase (EC 3.5.1.19, 3.5.1.4), encoded by tep:TepRe1_1603.
- PPi + Nicotinate ribonucleotide ⇌ PRPP + Niacin in the cytosol. Nicotinate Phosphoribosyltransferase (EC 2.4.2.11), encoded by aaxa:NCTC10138_01451 or sagt:GBSCOH1_0278.
- N-Ribosylnicotinamide + Phosphate ⇌ H+ + Nicotinamide + Ribose 1-phosphate in the cytosol. N-Ribosylnicotinamide:orthophosphate ribosyltransferase (EC 2.4.2.1), encoded by sagt:GBSCOH1_1084 or sag:SAG1180.
- ATP + NH3 + Deamido-NAD → NAD + PPi + AMP + 2 H+ in the cytosol. Nad(+) Synthetase (EC 6.3.1.5, 6.3.5.1), encoded by sagt:GBSCOH1_0279.
- ATP + Nicotinamide ribonucleotide ⇌ NAD + PPi in the cytosol. Atp:Nicotinamide-Nucleotide Adenylyltransferase, Nucleus (EC 2.7.7.1, 2.7.7.18), encoded by sagt:GBSCOH1_1513 or smf:Smon_0517 or mul:MUL_3692 or cpro:CPRO_05830.
- H2O + Nicotinamide ribonucleotide ⇌ Phosphate + N-Ribosylnicotinamide in the cytosol. Nicotinamide ribonucleotide phosphohydrolase (EC 3.1.3.5), encoded by bih:BIP78_1623 or llm:llmg_0192 or sagt:GBSCOH1_1193 or paee:R70331_06225.
- ATP + N-Ribosylnicotinamide ⇌ ADP + H+ + Nicotinamide ribonucleotide in the cytosol. ATP:N-ribosylnicotinamide 5'-phosphotransferase (EC 2.7.1.22), encoded by smf:Smon_0517.
- H2O + N-Ribosylnicotinamide → beta-D-Ribofuranose + H+ + Nicotinamide in the cytosol. N-ribosylnicotinamide ribohydrolase (EC 3.2.2.-, 3.2.2.1), encoded by sagt:GBSCOH1_0514.

Genes: sagt:GBSCOH1_1895, sagt:GBSCOH1_1513, smf:Smon_0517, mul:MUL_3692, cpro:CPRO_05830, tep:TepRe1_1603, sagt:GBSCOH1_1084, sag:SAG1180, bih:BIP78_1623, llm:llmg_0192, sagt:GBSCOH1_1193, paee:R70331_06225, sag:SAG1094, sak:SAK_1179, apel:CA267_016805, bhl:Bache_1996, sagt:GBSCOH1_0279, sagt:GBSCOH1_0514, aaxa:NCTC10138_01451, sagt:GBSCOH1_0278